1121360.3 (emmamglass/ProbioticsAndWomensHealth): Pentose and glucuronate interconversions
Organism: Corynebacterium freiburgense DSM 45254
3 reactions and 3 genes.
The model file names no subsystems; reactions are grouped by the subsystem or pathway that their identifiers have in BiGG, VMH, KEGG or MetaCyc, so a group may be only a fragment of its pathway.
Identifiers like lpav:PLANPX_0768 are KEGG genes, often of other species, which seem to stand in for this genome's matching genes.

- 2-Dehydro-3-deoxy-D-xylonate ⇌ Pyruvate + Glycolaldehyde in the cytosol. 2-Dehydro-3-Deoxy-D-Pentonate Glycolaldehyde-Lyase (Pyruvate-Forming) (EC 4.1.2.28), encoded by lpav:PLANPX_0768.
- UTP + Glucose-1-phosphate ⇌ PPi + UDP-glucose in the cytosol. GALU (EC 2.7.7.9), encoded by cei:CEPID_04045.
- 2,5-Dioxopentanoate + H2O + NADP ⇌ NADPH + 2-Oxoglutarate + 2 H+ in the cytosol. 2,5-dioxopentanoate:NADP+ 5-oxidoreductase (EC 1.2.1.26, 1.2.1.3), encoded by sld:T261_0279.

Genes: lpav:PLANPX_0768, cei:CEPID_04045, sld:T261_0279